A KEGG organism pathway
Organism: Macaca thibetana thibetana (Pere David's macaque) (Eukaryotes > Animals > Mammals > Primates) (part 6 of 15)
The steps and any description are KEGG's general ones. This genome's genes are matched to them by orthology.

Reaction sequence 76:
3. GD3 <=> GT3. CMP-N-acetylneuraminate + GD3 <=> CMP + GT3 (R05947, EC 2.4.3.8). Catalysed by alpha-N-acetyl-neuraminate alpha-2,8-sialyltransferase (sialyltransferase 8E): ST8SIA5 (126941411); alpha-N-acetylneuraminate alpha-2,8-sialyltransferase (sialyltransferase 8A): ST8SIA1.

Reaction sequence 77:
1. Choline <=> Choline phosphate. ATP + Choline <=> ADP + Choline phosphate (R01021, EC 2.7.1.32). Catalysed by choline/ethanolamine kinase: CHKB (126929436).
2. Choline phosphate <=> CDP-choline. CTP + Choline phosphate <=> Diphosphate + CDP-choline (R01890, EC 2.7.7.15). Catalysed by choline-phosphate cytidylyltransferase: PCYT1B (126946721), PCYT1A (126947971).
3. CDP-choline <=> Phosphatidylcholine. CDP-choline + 1,2-Diacyl-sn-glycerol <=> CMP + Phosphatidylcholine (R01321, EC 2.7.8.2). Catalysed by diacylglycerol cholinephosphotransferase: CHPT1 (126931770); choline/ethanolamine phosphotransferase: CEPT1 (126929714).

Reaction sequence 78:
1. Phosphatidylethanolamine <=> Phosphatidyl-N-methylethanolamine. S-Adenosyl-L-methionine + Phosphatidylethanolamine <=> S-Adenosyl-L-homocysteine + Phosphatidyl-N-methylethanolamine (R02056, EC 2.1.1.17). Catalysed by phosphatidylethanolamine/phosphatidyl-N-methylethanolamine N-methyltransferase: PEMT (126938822).
2. Phosphatidyl-N-methylethanolamine <=> Phosphatidyl-N-dimethylethanolamine. S-Adenosyl-L-methionine + Phosphatidyl-N-methylethanolamine <=> S-Adenosyl-L-homocysteine + Phosphatidyl-N-dimethylethanolamine (R03424, EC 2.1.1.71). Catalysed by phosphatidylethanolamine/phosphatidyl-N-methylethanolamine N-methyltransferase: PEMT.
3. Phosphatidyl-N-dimethylethanolamine <=> Phosphatidylcholine. S-Adenosyl-L-methionine + Phosphatidyl-N-dimethylethanolamine <=> S-Adenosyl-L-homocysteine + Phosphatidylcholine (R01320, EC 2.1.1.71). Catalysed by phosphatidylethanolamine/phosphatidyl-N-methylethanolamine N-methyltransferase: PEMT.

Reaction sequence 79:
1. Ethanolamine <=> Ethanolamine phosphate. ATP + Ethanolamine <=> ADP + Ethanolamine phosphate (R01468, EC 2.7.1.82). Catalysed by choline/ethanolamine kinase: CHKB.
2. Ethanolamine phosphate <=> CDP-ethanolamine. CTP + Ethanolamine phosphate <=> Diphosphate + CDP-ethanolamine (R02038, EC 2.7.7.14). Catalysed by ethanolamine-phosphate cytidylyltransferase: PCYT2 (126939110).
3. CDP-ethanolamine <=> Phosphatidylethanolamine. CDP-ethanolamine + 1,2-Diacyl-sn-glycerol <=> CMP + Phosphatidylethanolamine (R02057, EC 2.7.8.1). Catalysed by ethanolaminephosphotransferase: SELENOI (126933658); choline/ethanolamine phosphotransferase: CEPT1.

Reaction sequence 80 (genes listed for only part of it):
1. D-Glucose 1-phosphate <=> UDP-glucose. Reaction R00289 (UGP2), as in step 3 of reaction sequence 74.
2. UDP-glucose <=> Amylose. UDP-glucose + Amylose <=> UDP + Amylose (R00292, EC 2.4.1.11). Catalysed by glycogen synthase: GYS2 (126930517), GYS1 (126943552).
3. From the substrate of step 1: D-Glucose 1-phosphate <=> ADP-glucose. Reaction R00948. No gene is listed for this step.
4. ADP-glucose <=> Amylose. Reaction R02421. No gene is listed for this step.
5. Amylose <=> Starch (R02110, EC 2.4.1.18). Catalysed by 1,4-alpha-glucan branching enzyme: GBE1 (126947909).

Reaction sequence 81:
1. Octanoyl-[acp] <=> [Glycine cleavage system H]-N6-octanoyl-L-lysine. Octanoyl-[acp] + Glycine cleavage system H <=> [Glycine cleavage system H]-N6-octanoyl-L-lysine + Acyl-carrier protein (R12428, EC 2.3.1.181). Catalysed by lipoyl(octanoyl) transferase 2: LIPT2 (126935224).
2. [Glycine cleavage system H]-N6-octanoyl-L-lysine <=> Dihydrolipoylprotein. [Glycine cleavage system H]-N6-octanoyl-L-lysine + [Fe-S] cluster scaffold protein carrying a [4Fe-4S]2+ cluster + 2 S-Adenosyl-L-methionine + 2 Reduced [2Fe-2S] ferredoxin + 8 H+ <=> Dihydrolipoylprotein + [Fe-S] cluster scaffold protein + 2 Hydrogen sulfide + 4 Fe2+ + 2 L-Methionine + 2 5'-Deoxyadenosine + 2 Oxidized [2Fe-2S] ferredoxin (R12424, EC 2.8.1.8). Catalysed by lipoyl synthase: LIAS (126954658).
3. Dihydrolipoylprotein <=> Enzyme N6-(dihydrolipoyl)lysine. Dihydrolipoylprotein + Lipoyl-carrier protein E2 <=> Glycine cleavage system H + Enzyme N6-(dihydrolipoyl)lysine (R12432, EC 2.3.1.204). Catalysed by lipoyltransferase 1: LIPT1 (126934308).

Reaction sequence 82:
1. Betaine <=> N,N-Dimethylglycine. Betaine + L-Homocysteine <=> N,N-Dimethylglycine + L-Methionine (R02821, EC 2.1.1.5). Catalysed by betaine-homocysteine S-methyltransferase: BHMT (126957590).
2. N,N-Dimethylglycine <=> Sarcosine. N,N-Dimethylglycine + Tetrahydrofolate + Electron-transferring flavoprotein <=> Sarcosine + 5,10-Methylenetetrahydrofolate + Reduced electron-transferring flavoprotein (R01565, EC 1.5.8.4). Catalysed by dimethylglycine dehydrogenase: DMGDH (126957578).
3. Sarcosine <=> Glycine. Sarcosine + Tetrahydrofolate + Electron-transferring flavoprotein <=> Glycine + 5,10-Methylenetetrahydrofolate + Reduced electron-transferring flavoprotein (R00611, EC 1.5.8.3). Catalysed by sarcosine dehydrogenase: SARDH (126936903).

Reaction sequence 83:
1. D-Mannose <=> D-Mannose 6-phosphate. ATP + D-Mannose <=> ADP + D-Mannose 6-phosphate (R01326, EC 2.7.1.1). Catalysed by hexokinase: HK2, HK3, HK1, HKDC1.
2. D-Mannose 6-phosphate <=> D-Mannose 1-phosphate (R01818, EC 5.4.2.8). Catalysed by phosphomannomutase: PMM2 (126944726), PMM1 (126963642).
3. D-Mannose 1-phosphate <=> GDP-mannose. GTP + D-Mannose 1-phosphate <=> Diphosphate + GDP-mannose (R00885, EC 2.7.7.13). Catalysed by mannose-1-phosphate guanylyltransferase: GMPPA (126933000), GMPPB (126948702).

Reaction sequence 84 (genes listed for only part of it):
1. Putrescine <=> N-Acetylputrescine. Reaction R01156. No gene is listed for this step.
2. N-Acetylputrescine <=> N4-Acetylaminobutanal. N-Acetylputrescine + H2O + Oxygen <=> N4-Acetylaminobutanal + Ammonia + Hydrogen peroxide (R04025, EC 1.4.3.4). Catalysed by monoamine oxidase: 126945545, MAOB (126945577).
3. N4-Acetylaminobutanal <=> 4-Acetamidobutanoate. N4-Acetylaminobutanal + NAD+ + H2O <=> 4-Acetamidobutanoate + NADH + H+ (R05050, EC 1.2.1.3). Catalysed by aldehyde dehydrogenase (NAD+): ALDH2 (126931468), ALDH1B1 (126938049), ALDH3A2 (126939037); aldehyde dehydrogenase family 9 member A1: ALDH9A1 (126941794); aldehyde dehydrogenase family 7 member A1: 126935059, ALDH7A1.
4. 4-Acetamidobutanoate <=> 4-Aminobutanoate. Reaction R01987. No gene is listed for this step.

Reaction sequence 85:
1. N-Acylsphingosine <=> Glucosylceramide. UDP-glucose + N-Acylsphingosine <=> UDP + Glucosylceramide (R01497, EC 2.4.1.80). Catalysed by ceramide glucosyltransferase: UGCG (126936821).
2. Glucosylceramide <=> Lactosylceramide. Glucosylceramide + UDP-alpha-D-galactose <=> Lactosylceramide + UDP (R03354, EC 2.4.1.274). Catalysed by beta-1,4-galactosyltransferase 6: B4GALT6 (126941555); beta-1,4-galactosyltransferase 5: B4GALT5 (126964387).

Reaction sequence 86:
1. L-Glutamate <=> gamma-L-Glutamyl-L-cysteine. ATP + L-Glutamate + L-Cysteine <=> ADP + Orthophosphate + gamma-L-Glutamyl-L-cysteine (R00894, EC 6.3.2.2). Catalysed by glutamate---cysteine ligase catalytic subunit: GCLC (126953682); glutamate---cysteine ligase regulatory subunit: GCLM (126964268).
2. gamma-L-Glutamyl-L-cysteine <=> Glutathione. ATP + gamma-L-Glutamyl-L-cysteine + Glycine <=> ADP + Orthophosphate + Glutathione (R00497, EC 6.3.2.3). Catalysed by glutathione synthase: GSS (126964227).

Reaction sequence 87:
1. 7-Dehydrocholesterol <=> Vitamin D3. 7-Dehydrocholesterol + hn <=> Vitamin D3 (R03311). Non-enzymatic.
2. Vitamin D3 <=> Calcidiol. Calcidiol + [Oxidized NADPH---hemoprotein reductase] + H2O <=> Vitamin D3 + [Reduced NADPH---hemoprotein reductase] + Oxygen (R03611, EC 1.14.14.24). Catalysed by vitamin D 25-hydroxylase: 126936604.
3. Calcidiol <=> Calcitriol. Calcidiol + 2 Reduced adrenal ferredoxin + 2 H+ + Oxygen <=> Calcitriol + Oxidized adrenal ferredoxin + H2O (R03610, EC 1.14.15.18). Catalysed by calcidiol 1-monooxygenase (25-hydroxyvitamin D3 1alpha-hydroxylase): 126930378.

Reaction sequence 88:
1. Sphingosine <=> Sphingosine 1-phosphate. Sphingosine + ATP <=> Sphingosine 1-phosphate + ADP (R01926, EC 2.7.1.91). Catalysed by sphingosine kinase: SPHK1 (126939236), SPHK2 (126943556).
2. Sphingosine 1-phosphate <=> Ethanolamine phosphate. Sphingosine 1-phosphate <=> Ethanolamine phosphate + Hexadecenal (R06516, EC 4.1.2.27). Catalysed by sphinganine-1-phosphate aldolase: SGPL1 (126962507).

Reaction sequence 89:
1. Lactosylceramide <=> Globotriaosylceramide. UDP-D-galactose + Lactosylceramide <=> UDP + Globotriaosylceramide (R05960, EC 2.4.1.228). Catalysed by lactosylceramide 4-alpha-galactosyltransferase: A4GALT (126963623).
2. Globotriaosylceramide <=> Globoside. UDP-N-acetyl-D-galactosamine + Globotriaosylceramide <=> UDP + Globoside (R05962, EC 2.4.1.79). Catalysed by galactosylgalactosylglucosylceramide beta-D-acetylgalactosaminyltransferase: B3GALNT1 (126948315).

Reaction sequence 90:
1. Lactosylceramide <=> Lc3Cer. UDP-N-acetyl-D-glucosamine + Lactosylceramide <=> UDP + Lc3Cer (R05971, EC 2.4.1.206). Catalysed by beta-1,3-N-acetylglucosaminyltransferase 5: B3GNT5 (126948416).
2. Lc3Cer <=> Lc4Cer. UDP-D-galactose + Lc3Cer <=> UDP + Lc4Cer (R06006, EC 2.4.1.86). Catalysed by beta-1,3-galactosyltransferase 5: B3GALT5 (126950692); beta-1,3-galactosyltransferase 1: B3GALT1 (126933179); beta-1,3-galactosyltransferase 2: B3GALT2 (126949955).

Reaction sequence 91:
1. Starch <=> D-Glucose 1-phosphate. Starch + Orthophosphate <=> Amylose + D-Glucose 1-phosphate (R02111, EC 2.4.1.1). Catalysed by glycogen phosphorylase: PYGB (126929290), PYGM (126935557), PYGL (126958501); glycogen debranching enzyme: AGL (126947693).
2. D-Glucose 1-phosphate <=> D-Glucose 6-phosphate (R08639, EC 5.4.2.2). Catalysed by phosphoglucomutase: PGM1.

Reaction sequence 92:
1. GDP-mannose <=> GDP-4-dehydro-6-deoxy-D-mannose. GDP-mannose <=> GDP-4-dehydro-6-deoxy-D-mannose + H2O (R00888, EC 4.2.1.47). Catalysed by GDPmannose 4,6-dehydratase: GMDS (126952535).
2. GDP-4-dehydro-6-deoxy-D-mannose <=> GDP-L-fucose. GDP-L-fucose + NADP+ <=> GDP-4-dehydro-6-deoxy-D-mannose + NADPH + H+ (R05692, EC 1.1.1.271). Catalysed by GDP-L-fucose synthase: GFUS (126960982).

Reaction sequence 93:
1. L-Fucose <=> L-Fucose 1-phosphate. ATP + L-Fucose <=> ADP + L-Fucose 1-phosphate (R03161, EC 2.7.1.52). Catalysed by fucokinase: FCSK (126943706).
2. L-Fucose 1-phosphate <=> GDP-L-fucose. GTP + L-Fucose 1-phosphate <=> Diphosphate + GDP-L-fucose (R01951, EC 2.7.7.30). Catalysed by fucose-1-phosphate guanylyltransferase: FPGT (126940918).

Reaction sequence 94 (genes listed for only part of it):
1. trans,trans-Farnesyl diphosphate <=> Presqualene diphosphate. 2 trans,trans-Farnesyl diphosphate <=> Diphosphate + Presqualene diphosphate (R00702, EC 2.5.1.21). Catalysed by farnesyl-diphosphate farnesyltransferase: FDFT1 (126961065).
2. Presqualene diphosphate <=> Squalene. Presqualene diphosphate + NADPH + H+ <=> Diphosphate + Squalene + NADP+ (R02872, EC 2.5.1.21). Catalysed by farnesyl-diphosphate farnesyltransferase: FDFT1.
3. Squalene <=> (S)-2,3-Epoxysqualene. Squalene + Oxygen + [Reduced NADPH---hemoprotein reductase] <=> (S)-2,3-Epoxysqualene + [Oxidized NADPH---hemoprotein reductase] + H2O (R02874, EC 1.14.14.17). Catalysed by squalene monooxygenase: SQLE (126961387).
4. (S)-2,3-Epoxysqualene <=> Lanosterol (R03199, EC 5.4.99.7). Catalysed by lanosterol synthase: LSS (126950599).
5. Lanosterol <=> 4,4-Dimethyl-5alpha-cholesta-8,14,24-trien-3beta-ol. Lanosterol + 3 [Reduced NADPH---hemoprotein reductase] + 3 Oxygen <=> 4,4-Dimethyl-5alpha-cholesta-8,14,24-trien-3beta-ol + Formate + 3 [Oxidized NADPH---hemoprotein reductase] + 4 H2O (R05640, EC 1.14.14.154). Catalysed by sterol 14alpha-demethylase: 126949911.
6. 4,4-Dimethyl-5alpha-cholesta-8,14,24-trien-3beta-ol <=> 14-Demethyllanosterol. 14-Demethyllanosterol + NADP+ <=> 4,4-Dimethyl-5alpha-cholesta-8,14,24-trien-3beta-ol + NADPH + H+ (R05639, EC 1.3.1.70). Catalysed by Delta14-sterol reductase: TM7SF2 (126935579); Delta14-sterol reductase (lamin-B receptor): LBR (126937128).
7. 14-Demethyllanosterol <=> 4alpha-Methylzymosterol-4-carboxylate. 14-Demethyllanosterol + 6 Ferrocytochrome b5 + 3 Oxygen + 6 H+ <=> 4alpha-Methylzymosterol-4-carboxylate + 6 Ferricytochrome b5 + 4 H2O (R07509, EC 1.14.18.9). Catalysed by methylsterol monooxygenase: MSMO1 (126955362).
8. 4alpha-Methylzymosterol-4-carboxylate <=> 3-Keto-4-methylzymosterol. 4alpha-Methylzymosterol-4-carboxylate + NADP+ <=> 3-Keto-4-methylzymosterol + NADPH + H+ + CO2 (R07494, EC 1.1.1.170). Catalysed by sterol-4alpha-carboxylate 3-dehydrogenase (decarboxylating): NSDHL (126945406).
9. 3-Keto-4-methylzymosterol <=> 4alpha-Methylzymosterol. Reaction R07495. No gene is listed for this step.
10. 4alpha-Methylzymosterol <=> 4alpha-Carboxy-5alpha-cholesta-8,24-dien-3beta-ol. 4alpha-Methylzymosterol + 6 Ferrocytochrome b5 + 3 Oxygen + 6 H+ <=> 4alpha-Carboxy-5alpha-cholesta-8,24-dien-3beta-ol + 6 Ferricytochrome b5 + 4 H2O (R12403, EC 1.14.18.9). Catalysed by methylsterol monooxygenase: MSMO1.
11. 4alpha-Carboxy-5alpha-cholesta-8,24-dien-3beta-ol <=> Zymosterone. 4alpha-Carboxy-5alpha-cholesta-8,24-dien-3beta-ol + NADP+ <=> Zymosterone + NADPH + H+ + CO2 (R12404, EC 1.1.1.170). Catalysed by sterol-4alpha-carboxylate 3-dehydrogenase (decarboxylating): NSDHL.
12. Zymosterone <=> Zymosterol. Reaction R12405. No gene is listed for this step.
13. Zymosterol <=> 5alpha-Cholest-8-en-3beta-ol. Zymosterol + NADPH + H+ <=> 5alpha-Cholest-8-en-3beta-ol + NADP+ (R07498, EC 1.3.1.72). Catalysed by Delta24-sterol reductase: DHCR24 (126962307).
14. 5alpha-Cholest-8-en-3beta-ol <=> Lathosterol. Lathosterol <=> 5alpha-Cholest-8-en-3beta-ol (R03353, EC 5.3.3.5). Catalysed by cholestenol Delta-isomerase: 126933713, EBP (126945617), 126963254.
15. Lathosterol <=> 7-Dehydrocholesterol. Lathosterol + 2 Ferrocytochrome b5 + Oxygen + 2 H+ <=> 7-Dehydrocholesterol + 2 Ferricytochrome b5 + 2 H2O (R07215, EC 1.14.19.20). Catalysed by Delta7-sterol 5-desaturase: SC5D (126934768).
16. 7-Dehydrocholesterol <=> Cholesterol. Cholesterol + NAD+ <=> 7-Dehydrocholesterol + NADH + H+ (R01451, EC 1.3.1.21). Catalysed by 7-dehydrocholesterol reductase: DHCR7 (126935956). Alternatively: Cholesterol + NADP+ <=> 7-Dehydrocholesterol + NADPH + H+ (R01456, EC 1.3.1.21). Catalysed by 7-dehydrocholesterol reductase: DHCR7.

Reaction sequence 95 (genes listed for only part of it):
1. D-Ribulose 1,5-bisphosphate <=> 2-Phosphoglycolate + 3-Phospho-D-glycerate. Reaction R03140. No gene is listed for this step.
2. 2-Phosphoglycolate <=> Glycolate. 2-Phosphoglycolate + H2O <=> Glycolate + Orthophosphate (R01334, EC 3.1.3.18). Catalysed by phosphoglycolate phosphatase: PGP (126944696).
3. Glycolate + Oxygen <=> Glyoxylate + Hydrogen peroxide (R00475, EC 1.1.3.15). Catalysed by (S)-2-hydroxy-acid oxidase: HAO1 (126929042), HAO2 (126931083).
4. Hydrogen peroxide => Oxygen. 2 Hydrogen peroxide <=> Oxygen + 2 H2O (R00009, EC 1.11.1.6). Catalysed by catalase: CAT (126936228).
5. From the product of step 3: Glyoxylate + L-Glutamate <=> 2-Oxoglutarate + Glycine. Glycine + 2-Oxoglutarate <=> Glyoxylate + L-Glutamate (R00372, EC 2.6.1.44). Catalysed by alanine-glyoxylate transaminase / (R)-3-amino-2-methylpropionate-pyruvate transaminase: AGXT2 (126956688); alanine-glyoxylate transaminase / serine-glyoxylate transaminase / serine-pyruvate transaminase: AGXT (126932817).
- Alternative to step 5: Glyoxylate <=> Glycine. L-Alanine + Glyoxylate <=> Pyruvate + Glycine (R00369, EC 2.6.1.44). Catalysed by alanine-glyoxylate transaminase / (R)-3-amino-2-methylpropionate-pyruvate transaminase: AGXT2; alanine-glyoxylate transaminase / serine-glyoxylate transaminase / serine-pyruvate transaminase: AGXT.
6. Glycine <=> L-Serine. Reaction R00945 (SHMT2, SHMT1, 126949019), as in step 1 of reaction sequence 50.
7. L-Serine + Glyoxylate <=> Hydroxypyruvate + Glycine (R00588, EC 2.6.1.45). Catalysed by alanine-glyoxylate transaminase / serine-glyoxylate transaminase / serine-pyruvate transaminase: AGXT.
8. Hydroxypyruvate <=> D-Glycerate. D-Glycerate + NAD+ <=> Hydroxypyruvate + NADH + H+ (R01388, EC 1.1.1.81). Catalysed by glyoxylate/hydroxypyruvate reductase: GRHPR (126938074). Alternatively: D-Glycerate + NADP+ <=> Hydroxypyruvate + NADPH + H+ (R01392, EC 1.1.1.79, 1.1.1.81). Catalysed by glyoxylate/hydroxypyruvate reductase: GRHPR.
9. D-Glycerate <=> 3-Phospho-D-glycerate. Reaction R01514. No gene is listed for this step.
10. From the product of step 7: Glycine <=> Ammonia. Reaction R01221 (GLDC, DLD, AMT, 126942104, GCSH), as in step 4 of reaction sequence 54.

Reaction sequence 96 (genes listed for only part of it):
1. GTP <=> Formamidopyrimidine nucleoside triphosphate. Reaction R00428 (GCH1), as in step 1 of reaction sequence 29.
2. Formamidopyrimidine nucleoside triphosphate <=> 2,5-Diaminopyrimidine nucleoside triphosphate. Reaction R05046 (GCH1), as in step 2 of reaction sequence 29.
3. 2,5-Diaminopyrimidine nucleoside triphosphate <=> 2,5-Diamino-6-(5'-triphosphoryl-3',4'-trihydroxy-2'-oxopentyl)-amino-4-oxopyrimidine. Reaction R05048 (GCH1), as in step 3 of reaction sequence 29.
4. 2,5-Diamino-6-(5'-triphosphoryl-3',4'-trihydroxy-2'-oxopentyl)-amino-4-oxopyrimidine <=> 7,8-Dihydroneopterin 3'-triphosphate. Reaction R04639 (GCH1), as in step 4 of reaction sequence 29.
5. 7,8-Dihydroneopterin 3'-triphosphate <=> Dihydroneopterin phosphate. Reaction R04638. No gene is listed for this step.
6. Dihydroneopterin phosphate <=> 7,8-Dihydroneopterin. Reaction R04621. No gene is listed for this step.
- Alternative to steps 5-6: 7,8-Dihydroneopterin 3'-triphosphate <=> 7,8-Dihydroneopterin. 7,8-Dihydroneopterin 3'-triphosphate + 3 H2O <=> 7,8-Dihydroneopterin + 3 Orthophosphate (R04620, EC 3.1.3.1). Catalysed by alkaline phosphatase: 126932368, 126932369, 126932371, ALPL (126955155).
7. 7,8-Dihydroneopterin <=> 6-(Hydroxymethyl)-7,8-dihydropterin. Reaction R03504. No gene is listed for this step.
8. 6-(Hydroxymethyl)-7,8-dihydropterin <=> 6-Hydroxymethyl-7,8-dihydropterin diphosphate. Reaction R03503. No gene is listed for this step.
9. From the product of step 7: 6-(Hydroxymethyl)-7,8-dihydropterin <=> Dihydropteroate. Reaction R03066. No gene is listed for this step.
10. From the product of step 8: 6-Hydroxymethyl-7,8-dihydropterin diphosphate <=> Dihydropteroate. Reaction R03067. No gene is listed for this step.
11. Dihydropteroate <=> Dihydrofolate. ATP + Dihydropteroate + L-Glutamate <=> ADP + Orthophosphate + Dihydrofolate (R02237, EC 6.3.2.17). Catalysed by folylpolyglutamate synthase: FPGS (126936955).
12. Dihydrofolate <=> Tetrahydrofolate. Tetrahydrofolate + NAD+ <=> Dihydrofolate + NADH + H+ (R00936, EC 1.5.1.3). Catalysed by dihydrofolate reductase: DHFR2 (126947885), DHFR (126957612), 126960779. Alternatively: Tetrahydrofolate + NADP+ <=> Dihydrofolate + NADPH + H+ (R00939, EC 1.5.1.3). Catalysed by dihydrofolate reductase: DHFR2, DHFR, 126960779.

Reaction sequence 97 (genes listed for only part of it):
1. 1-Phosphatidyl-D-myo-inositol <=> (GlcNAc)1 (Ino-P)1. UDP-N-acetyl-D-glucosamine + 1-Phosphatidyl-D-myo-inositol <=> UDP + G00143 (R05916, EC 2.4.1.198). Catalysed by phosphatidylinositol N-acetylglucosaminyltransferase subunit A: PIGA (126945348); phosphatidylinositol N-acetylglucosaminyltransferase subunit H: PIGH (126958663); phosphatidylinositol N-acetylglucosaminyltransferase subunit C: PIGC (126941388); phosphatidylinositol N-acetylglucosaminyltransferase subunit Q: PIGQ (126944837); dolichol phosphate-mannose biosynthesis regulatory protein: DPM2 (126937123); phosphatidylinositol N-acetylglucosaminyltransferase subunit Y: PIGY (126954716).
2. (GlcNAc)1 (Ino-P)1 <=> (GlcN)1 (Ino-P)1. G00143 + H2O <=> G00144 + Acetate (R05917, EC 3.5.1.89). Catalysed by N-acetylglucosaminylphosphatidylinositol deacetylase: PIGL (126938821).
3. (GlcN)1 (Ino-P)1 <=> (GlcN)1 (Ino(acyl)-P)1. Reaction R05918. No gene is listed for this step.
4. (GlcN)1 (Ino(acyl)-P)1 <=> (GlcN)1 (Ino(acyl)-P)1 (Man)1. Dolichyl phosphate D-mannose + G00145 <=> Dolichyl phosphate + G00146 (R05919, EC 2.4.1.-). Catalysed by GPI mannosyltransferase 1 subunit M: PIGM (126935931); GPI mannosyltransferase 1 subunit X: PIGX (126947984).
5. (GlcN)1 (Ino(acyl)-P)1 (Man)1 <=> (GlcN)1 (Ino(acyl)-P)1 (Man)2. G00146 + Dolichyl phosphate D-mannose <=> G13128 + Dolichyl phosphate (R12350, EC 2.4.1.-). Catalysed by GPI mannosyltransferase 2: PIGV (126957479).
6. (GlcN)1 (Ino(acyl)-P)1 (Man)2 <=> (GlcN)1 (Ino(acyl)-P)1 (Man)2 (EtN)1 (P)1. G13128 + Phosphatidylethanolamine <=> G00148 + 1,2-Diacyl-sn-glycerol (R12351, EC 2.7.-.-). Catalysed by GPI ethanolamine phosphate transferase 1: PIGN (126941482).
7. (GlcN)1 (Ino(acyl)-P)1 (Man)2 (EtN)1 (P)1 <=> (GlcN)1 (Ino(acyl)-P)1 (Man)3 (EtN)1 (P)1. Dolichyl phosphate D-mannose + G00148 <=> Dolichyl phosphate + G00149 (R05922, EC 2.4.1.-). Catalysed by GPI mannosyltransferase 3: PIGB (126959971).
8. (GlcN)1 (Ino(acyl)-P)1 (Man)3 (EtN)1 (P)1 <=> (GlcN)1 (Ino(acyl)-P)1 (Man)3 (EtN)2 (P)2. Phosphatidylethanolamine + G00149 <=> 1,2-Diacyl-sn-glycerol + G13044 (R08107, EC 2.7.-.-). Catalysed by GPI ethanolamine phosphate transferase 2/3 subunit F: PIGF (126933974); GPI ethanolamine phosphate transferase 3 subunit O: PIGO (126938026).
9. (GlcN)1 (Ino(acyl)-P)1 (Man)3 (EtN)2 (P)2 <=> (GlcN)1 (Ino(acyl)-P)1 (Man)3 (EtN)3 (P)3. Phosphatidylethanolamine + G13044 <=> 1,2-Diacyl-sn-glycerol + G13152 (R12702, EC 2.7.-.-). Catalysed by GPI ethanolamine phosphate transferase 2/3 subunit F: PIGF; ethanolamine phosphate transferase 2 subunit G: PIGG (126954292).

Reaction sequence 98 (genes listed for only part of it):
1. L-Glutamate <=> L-Glutamyl-tRNA(Glu). tRNA(Glu) + L-Glutamate + ATP <=> L-Glutamyl-tRNA(Glu) + Diphosphate + AMP (R05578, EC 6.1.1.17). Catalysed by glutamyl-tRNA synthetase: EARS2 (126944391); bifunctional glutamyl/prolyl-tRNA synthetase: EPRS1 (126937522).
2. L-Glutamyl-tRNA(Glu) <=> (S)-4-Amino-5-oxopentanoate. Reaction R04109. No gene is listed for this step.
3. (S)-4-Amino-5-oxopentanoate <=> 5-Aminolevulinate. Reaction R02272. No gene is listed for this step.
4. 5-Aminolevulinate <=> Porphobilinogen. 2 5-Aminolevulinate <=> Porphobilinogen + 2 H2O (R00036, EC 4.2.1.24). Catalysed by porphobilinogen synthase: ALAD (126937529).
5. Porphobilinogen <=> Hydroxymethylbilane. 4 Porphobilinogen + H2O <=> Hydroxymethylbilane + 4 Ammonia (R00084, EC 2.5.1.61). Catalysed by hydroxymethylbilane synthase: HMBS (126936054).
6. Hydroxymethylbilane <=> Uroporphyrinogen III. Hydroxymethylbilane <=> Uroporphyrinogen III + H2O (R03165, EC 4.2.1.75). Catalysed by uroporphyrinogen-III synthase: UROS (126962576).
7. Uroporphyrinogen III <=> Coproporphyrinogen III. Uroporphyrinogen III <=> Coproporphyrinogen III + 4 CO2 (R03197, EC 4.1.1.37). Catalysed by uroporphyrinogen decarboxylase: UROD (126960094).
8. Coproporphyrinogen III <=> Protoporphyrinogen IX. Coproporphyrinogen III + Oxygen <=> Protoporphyrinogen IX + 2 CO2 + 2 H2O (R03220, EC 1.3.3.3). Catalysed by coproporphyrinogen III oxidase: CPOX (126949301).
9. Protoporphyrinogen IX <=> Protoporphyrin. Reaction R03222 or R09489 or R12605. No gene is listed for this step.
10. Protoporphyrin <=> Heme. Protoporphyrin + Fe2+ <=> Heme + 2 H+ (R00310, EC 4.98.1.1). Catalysed by protoporphyrin/coproporphyrin ferrochelatase: FECH (126941440).

Reaction sequence 99:
1. L-Glutamine <=> Carbamoyl phosphate. 2 ATP + L-Glutamine + HCO3- + H2O <=> 2 ADP + Orthophosphate + L-Glutamate + Carbamoyl phosphate (R00575, EC 6.3.5.5). Catalysed by carbamoyl-phosphate synthase / aspartate carbamoyltransferase / dihydroorotase: CAD (126933727).
2. Carbamoyl phosphate <=> N-Carbamoyl-L-aspartate. Carbamoyl phosphate + L-Aspartate <=> Orthophosphate + N-Carbamoyl-L-aspartate (R01397, EC 2.1.3.2). Catalysed by carbamoyl-phosphate synthase / aspartate carbamoyltransferase / dihydroorotase: CAD.
3. N-Carbamoyl-L-aspartate <=> (S)-Dihydroorotate. (S)-Dihydroorotate + H2O <=> N-Carbamoyl-L-aspartate (R01993, EC 3.5.2.3). Catalysed by carbamoyl-phosphate synthase / aspartate carbamoyltransferase / dihydroorotase: CAD.
4. (S)-Dihydroorotate <=> Orotate. (S)-Dihydroorotate + Quinone <=> Orotate + Hydroquinone (R01868, EC 1.3.5.2). Catalysed by dihydroorotate dehydrogenase: DHODH (126943746).
5. Orotate + 5-Phospho-alpha-D-ribose 1-diphosphate <=> Orotidine 5'-phosphate. Orotidine 5'-phosphate + Diphosphate <=> Orotate + 5-Phospho-alpha-D-ribose 1-diphosphate (R01870, EC 2.4.2.10). Catalysed by uridine monophosphate synthetase: UMPS (126949128).
6. Orotidine 5'-phosphate <=> UMP. Orotidine 5'-phosphate <=> UMP + CO2 (R00965, EC 4.1.1.23). Catalysed by uridine monophosphate synthetase: UMPS.

Reaction sequence 100 (genes listed for only part of it):
1. Propanoyl-CoA <=> Propenoyl-CoA. Electron-transferring flavoprotein + Propanoyl-CoA <=> Reduced electron-transferring flavoprotein + Propenoyl-CoA (R04432, EC 1.3.8.1). Catalysed by butyryl-CoA dehydrogenase: ACADS. Alternatively: Propanoyl-CoA + Oxygen <=> Propenoyl-CoA + Hydrogen peroxide (R12356, EC 1.3.3.6). Catalysed by acyl-CoA oxidase: ACOX1, ACOX3.
2. Propenoyl-CoA <=> 3-Hydroxypropionyl-CoA. 3-Hydroxypropionyl-CoA <=> Propenoyl-CoA + H2O (R03045, EC 4.2.1.17). Catalysed by enoyl-CoA hydratase: ECHS1; enoyl-CoA hydratase / 3-hydroxyacyl-CoA dehydrogenase / 3,2-trans-enoyl-CoA isomerase: EHHADH; enoyl-CoA hydratase / long-chain 3-hydroxyacyl-CoA dehydrogenase: HADHA.
3. 3-Hydroxypropionyl-CoA <=> 3-Hydroxypropanoate. 3-Hydroxypropanoate + CoA <=> 3-Hydroxypropionyl-CoA + H2O (R03158, EC 3.1.2.4). Catalysed by 3-hydroxyisobutyryl-CoA hydrolase: HIBCH (126932762).
4. 3-Hydroxypropanoate <=> 3-Oxopropanoate. Reaction R01608. No gene is listed for this step.
5. 3-Oxopropanoate <=> Acetyl-CoA. 3-Oxopropanoate + CoA + NAD+ <=> Acetyl-CoA + CO2 + NADH + H+ (R00705, EC 1.2.1.18, 1.2.1.27). Catalysed by malonate-semialdehyde dehydrogenase (acetylating) / methylmalonate-semialdehyde dehydrogenase: ALDH6A1 (126959516). Alternatively: 3-Oxopropanoate + CoA + NADP+ <=> Acetyl-CoA + CO2 + NADPH + H+ (R00706, EC 1.2.1.18). Catalysed by malonate-semialdehyde dehydrogenase (acetylating) / methylmalonate-semialdehyde dehydrogenase: ALDH6A1.

Reaction sequence 101 (genes listed for only part of it):
1. Acetyl-CoA <=> Acetoacetyl-CoA. Reaction R00238 (ACAT1, ACAT2, 126955138, ACAA2, HADHB, ACAA1), as in step 28 of reaction sequence 3.
2. Acetoacetyl-CoA + Acetyl-CoA <=> (S)-3-Hydroxy-3-methylglutaryl-CoA. (S)-3-Hydroxy-3-methylglutaryl-CoA + CoA <=> Acetyl-CoA + H2O + Acetoacetyl-CoA (R01978, EC 2.3.3.10). Catalysed by hydroxymethylglutaryl-CoA synthase: HMGCS2 (126931007), HMGCS1 (126956475).
3. (S)-3-Hydroxy-3-methylglutaryl-CoA <=> (R)-Mevalonate. (R)-Mevalonate + CoA + 2 NADP+ <=> (S)-3-Hydroxy-3-methylglutaryl-CoA + 2 NADPH + 2 H+ (R02082, EC 1.1.1.34). Catalysed by hydroxymethylglutaryl-CoA reductase (NADPH): HMGCR (126957065).
4. (R)-Mevalonate <=> (R)-5-Phosphomevalonate. ATP + (R)-Mevalonate <=> ADP + (R)-5-Phosphomevalonate (R02245, EC 2.7.1.36). Catalysed by mevalonate kinase: MVK (126931483).
5. (R)-5-Phosphomevalonate <=> (R)-5-Diphosphomevalonate. Reaction R03245. No gene is listed for this step.
6. (R)-5-Diphosphomevalonate <=> Isopentenyl diphosphate. ATP + (R)-5-Diphosphomevalonate <=> ADP + Orthophosphate + Isopentenyl diphosphate + CO2 (R01121, EC 4.1.1.33). Catalysed by diphosphomevalonate decarboxylase: MVD (126944316).
7. Isopentenyl diphosphate <=> Dimethylallyl diphosphate (R01123, EC 5.3.3.2). Catalysed by isopentenyl-diphosphate Delta-isomerase: IDI2 (126962975), IDI1 (126963275).

Reaction sequence 102:
1. Xanthine <=> Urate. Reaction R02103 (XDH), as in step 7 of reaction sequence 16. Alternatively: Reaction R02107 (XDH), as in step 7 of reaction sequence 16.
2. Urate <=> 5-Hydroxyisourate. Urate + Oxygen + H2O <=> 5-Hydroxyisourate + Hydrogen peroxide (R02106, EC 1.7.3.3). Catalysed by urate oxidase: 126963640.

This pathway is Metabolic pathways - Macaca thibetana thibetana (Pere David's macaque).
KEGG pathway mthb01100
